Glutathione metabolism in Campylobacter jejuni subsp. jejuni serotype O:6 (strain 81116 / NCTC 11828)
Subsystem of Path2Models BMID000000141953, a genome-scale metabolic model of Campylobacter jejuni subsp. jejuni serotype O:6 (strain 81116 / NCTC 11828). It holds 8 reactions and 5 genes.
The model assigns no subsystems; reactions are grouped by the KEGG pathway of their KEGG reaction, so a group may be only a fragment of its pathway. Arrows are two-way because the pipeline did not curate directions.

reaction | equation | compartment | EC | gene rule | PMID
(5-Glutamyl)-peptide:amino-acid 5-glutamyltransferase | H2O + R-S-Glutathione <-> H(+) + R-S-Cysteinylglycine + L-glutamate | intracellular | 2.3.2.2 | C8J_0033 | -
R04951 | H2O + R-S-Cysteinylglycine <-> S-alkyl-L-cysteine + glycine | intracellular | 3.4.11.1, 3.4.11.2, 3.4.11.23, 3.4.13.- | C8J_0866 or C8J_0919 | -
L-cysteinylglycine dipeptidase | H2O + L-cysteinylglycine <-> glycine + L-cysteine zwitterion | intracellular | 3.4.11.1, 3.4.11.2, 3.4.11.23, 3.4.13.-, 3.4.13.18, 3.4.13.3 | C8J_0866 or C8J_0919 | -
glutathione gamma-glutamylaminopeptidase | H2O + glutathione <-> L-cysteinylglycine + L-glutamate | intracellular | 2.3.2.2, 3.4.11.4, 3.4.19.13 | C8J_0033 | -
glutathione:L-amino-acid 5-glutamyltransferase | H(+) + an L-amino acid + glutathione <-> 5-L-glutamyl amino acid + L-cysteinylglycine | intracellular | 2.3.2.2 | C8J_0033 | -
Isocitrate:NADP+ oxidoreductase (decarboxylating) | CO(2) + 2-oxoglutarate + NADPH <-> NADP(+) + isocitrate(3-) | intracellular | 1.1.1.42 | C8J_0492 | -
gamma-L-glutamyl-L-cysteinyl-glycine:spermidine ligase (ADP-forming) | H(+) + glutathionylspermidinium(2+) + ADP + phosphate <-> spermidine(3+) + ATP + glutathione | intracellular | 6.3.1.8, 6.3.1.9 | C8J_0348 | -
gamma-L-glutamyl-L-cysteinyl-glycine:spermidine amidase | spermidine(3+) + glutathione <-> glutathionylspermidinium(2+) + H2O | intracellular | 3.5.1.-, 3.5.1.78 | C8J_0348 | -